# Metabolic pathways - Enterobacter sp. FY-07 (part 3 of 10)
KEGG pathway enf01100
Organism: Enterobacter sp. FY-07 (Prokaryotes > Bacteria > Enterobacteria > Enterobacter)
Projected from a reference pathway through KEGG orthologs, so not all of it need apply to this organism.

[Pimeloyl-ACP biosynthesis, BioC-BioH pathway, malonyl-ACP => pimeloyl-ACP (module M00572, complete in this genome)]
3. 3-Ketoglutaryl-[acp] methyl ester <=> 3-Hydroxyglutaryl-[acp] methyl ester. 3-Ketoglutaryl-[acp] methyl ester + NADPH + H+ <=> 3-Hydroxyglutaryl-[acp] methyl ester + NADP+ (R10116, EC 1.1.1.100). Catalysed by 3-oxoacyl-[acyl-carrier protein] reductase: fabG, AKI40_3686.
4. 3-Hydroxyglutaryl-[acp] methyl ester <=> Enoylglutaryl-[acp] methyl ester. 3-Hydroxyglutaryl-[acp] methyl ester <=> Enoylglutaryl-[acp] methyl ester + H2O (R10117, EC 4.2.1.59). Catalysed by 3-hydroxyacyl-[acyl-carrier-protein] dehydratase: fabZ.
5. Enoylglutaryl-[acp] methyl ester <=> Glutaryl-[acp] methyl ester. Enoylglutaryl-[acp] methyl ester + NADPH + H+ <=> Glutaryl-[acp] methyl ester + NADP+ (R10118, EC 1.3.1.10). Catalysed by enoyl-[acyl-carrier protein] reductase I: AKI40_3301.
6. Glutaryl-[acp] methyl ester <=> 3-Ketopimeloyl-[acp] methyl ester. Glutaryl-[acp] methyl ester + Malonyl-[acyl-carrier protein] <=> 3-Ketopimeloyl-[acp] methyl ester + CO2 + Acyl-carrier protein (R10119, EC 2.3.1.179, 2.3.1.41). Catalysed by 3-oxoacyl-[acyl-carrier-protein] synthase I: fabF, AKI40_1526; 3-oxoacyl-[acyl-carrier-protein] synthase II: AKI40_0318, AKI40_2616, AKI40_4084.
7. 3-Ketopimeloyl-[acp] methyl ester <=> 3-Hydroxypimeloyl-[acp] methyl ester. 3-Ketopimeloyl-[acp] methyl ester + NADPH + H+ <=> 3-Hydroxypimeloyl-[acp] methyl ester + NADP+ (R10120, EC 1.1.1.100). Catalysed by 3-oxoacyl-[acyl-carrier protein] reductase: fabG, AKI40_3686.
8. 3-Hydroxypimeloyl-[acp] methyl ester <=> Enoylpimeloyl-[acp] methyl ester. 3-Hydroxypimeloyl-[acp] methyl ester <=> Enoylpimeloyl-[acp] methyl ester + H2O (R10121, EC 4.2.1.59). Catalysed by 3-hydroxyacyl-[acyl-carrier-protein] dehydratase: fabZ.
9. Enoylpimeloyl-[acp] methyl ester <=> Pimeloyl-[acyl-carrier protein] methyl ester. Enoylpimeloyl-[acp] methyl ester + NADPH + H+ <=> Pimeloyl-[acyl-carrier protein] methyl ester + NADP+ (R10122, EC 1.3.1.10). Catalysed by enoyl-[acyl-carrier protein] reductase I: AKI40_3301.
10. Pimeloyl-[acyl-carrier protein] methyl ester <=> Pimeloyl-[acyl-carrier protein]. Pimeloyl-[acyl-carrier protein] methyl ester + H2O <=> Pimeloyl-[acyl-carrier protein] + Methanol (R09725, EC 3.1.1.85). Catalysed by pimeloyl-[acyl-carrier protein] methyl ester esterase: bioH (AKI40_0391).

[Riboflavin biosynthesis, plants and bacteria, GTP => riboflavin/FMN/FAD (module M00125, complete in this genome)]
1. GTP <=> 2,5-Diamino-6-(5-phospho-D-ribosylamino)pyrimidin-4(3H)-one. GTP + 4 H2O <=> Formate + 2,5-Diamino-6-(5-phospho-D-ribosylamino)pyrimidin-4(3H)-one + 2 Orthophosphate (R00425, EC 3.5.4.25). Catalysed by GTP cyclohydrolase II: AKI40_3314.
2. 2,5-Diamino-6-(5-phospho-D-ribosylamino)pyrimidin-4(3H)-one <=> 5-Amino-6-(5'-phosphoribosylamino)uracil. 2,5-Diamino-6-(5-phospho-D-ribosylamino)pyrimidin-4(3H)-one + H2O <=> 5-Amino-6-(5'-phosphoribosylamino)uracil + Ammonia (R03459, EC 3.5.4.26). Catalysed by diaminohydroxyphosphoribosylaminopyrimidine deaminase / 5-amino-6-(5-phosphoribosylamino)uracil reductase: ribD (AKI40_3924).
3. 5-Amino-6-(5'-phosphoribosylamino)uracil <=> 5-Amino-6-(5'-phospho-D-ribitylamino)uracil. 5-Amino-6-(5'-phospho-D-ribitylamino)uracil + NADP+ <=> 5-Amino-6-(5'-phosphoribosylamino)uracil + NADPH + H+ (R03458, EC 1.1.1.193). Catalysed by diaminohydroxyphosphoribosylaminopyrimidine deaminase / 5-amino-6-(5-phosphoribosylamino)uracil reductase: ribD.
4. 5-Amino-6-(5'-phospho-D-ribitylamino)uracil <=> 5-Amino-6-(1-D-ribitylamino)uracil. 5-Amino-6-(5'-phospho-D-ribitylamino)uracil + H2O <=> 5-Amino-6-(1-D-ribitylamino)uracil + Orthophosphate (R07280, EC 3.1.3.104). Catalysed by FMN hydrolase / 5-amino-6-(5-phospho-D-ribitylamino)uracil phosphatase: AKI40_4783.
5. New starting compound: D-Ribulose 5-phosphate <=> L-3,4-Dihydroxybutan-2-one 4-phosphate. D-Ribulose 5-phosphate <=> L-3,4-Dihydroxybutan-2-one 4-phosphate + Formate (R07281, EC 4.1.99.12). Catalysed by 3,4-dihydroxy 2-butanone 4-phosphate synthase: ribB (AKI40_0695).
6. 5-Amino-6-(1-D-ribitylamino)uracil + L-3,4-Dihydroxybutan-2-one 4-phosphate <=> 6,7-Dimethyl-8-(D-ribityl)lumazine. 5-Amino-6-(1-D-ribitylamino)uracil + L-3,4-Dihydroxybutan-2-one 4-phosphate <=> 6,7-Dimethyl-8-(D-ribityl)lumazine + 2 H2O + Orthophosphate (R04457, EC 2.5.1.78). Catalysed by 6,7-dimethyl-8-ribityllumazine synthase: ribH (AKI40_3923).
7. 6,7-Dimethyl-8-(D-ribityl)lumazine <=> Riboflavin. 2 6,7-Dimethyl-8-(D-ribityl)lumazine <=> Riboflavin + 5-Amino-6-(1-D-ribitylamino)uracil (R00066, EC 2.5.1.9). Catalysed by riboflavin synthase: ribC (AKI40_2853).
8. Riboflavin <=> FMN. ATP + Riboflavin <=> ADP + FMN (R00549, EC 2.7.1.26). Catalysed by riboflavin kinase / FMN adenylyltransferase: AKI40_4249.
9. FMN <=> FAD. ATP + FMN <=> Diphosphate + FAD (R00161, EC 2.7.7.2). Catalysed by riboflavin kinase / FMN adenylyltransferase: AKI40_4249.

[Menaquinone biosynthesis, chorismate (+ polyprenyl-PP) => menaquinol (module M00116, complete in this genome)]
1. Chorismate <=> Isochorismate (R01717, EC 5.4.4.2). Catalysed by isochorismate synthase: AKI40_3693; menaquinone-specific isochorismate synthase: AKI40_1590.
2. Isochorismate <=> 2-Succinyl-5-enolpyruvyl-6-hydroxy-3-cyclohexene-1-carboxylate. Isochorismate + 2-Oxoglutarate <=> 2-Succinyl-5-enolpyruvyl-6-hydroxy-3-cyclohexene-1-carboxylate + CO2 (R08165, EC 2.2.1.9). Catalysed by 2-succinyl-5-enolpyruvyl-6-hydroxy-3-cyclohexene-1-carboxylate synthase: AKI40_1591.
3. 2-Succinyl-5-enolpyruvyl-6-hydroxy-3-cyclohexene-1-carboxylate <=> (1R,6R)-6-Hydroxy-2-succinylcyclohexa-2,4-diene-1-carboxylate. 2-Succinyl-5-enolpyruvyl-6-hydroxy-3-cyclohexene-1-carboxylate <=> (1R,6R)-6-Hydroxy-2-succinylcyclohexa-2,4-diene-1-carboxylate + Pyruvate (R08166, EC 4.2.99.20). Catalysed by 2-succinyl-6-hydroxy-2,4-cyclohexadiene-1-carboxylate synthase: AKI40_1592.
4. (1R,6R)-6-Hydroxy-2-succinylcyclohexa-2,4-diene-1-carboxylate <=> 2-Succinylbenzoate. 2-Succinylbenzoate + H2O <=> (1R,6R)-6-Hydroxy-2-succinylcyclohexa-2,4-diene-1-carboxylate (R04031, EC 4.2.1.113). Catalysed by o-succinylbenzoate synthase: menC (AKI40_1594).
5. 2-Succinylbenzoate <=> 2-Succinylbenzoyl-CoA. ATP + 2-Succinylbenzoate + CoA <=> AMP + Diphosphate + 2-Succinylbenzoyl-CoA (R04030, EC 6.2.1.26). Catalysed by o-succinylbenzoate---CoA ligase: menE (AKI40_1595).
6. 2-Succinylbenzoyl-CoA <=> 1,4-Dihydroxy-2-naphthoyl-CoA. 2-Succinylbenzoyl-CoA <=> 1,4-Dihydroxy-2-naphthoyl-CoA + H2O (R07263, EC 4.1.3.36). Catalysed by naphthoate synthase: menB (AKI40_1593).
7. 1,4-Dihydroxy-2-naphthoyl-CoA <=> 1,4-Dihydroxy-2-naphthoate. 1,4-Dihydroxy-2-naphthoyl-CoA + H2O <=> 1,4-Dihydroxy-2-naphthoate + CoA (R07262, EC 3.1.2.28). Catalysed by 1,4-dihydroxy-2-naphthoyl-CoA hydrolase: AKI40_2834.
8. 1,4-Dihydroxy-2-naphthoate + all-trans-Polyprenyl diphosphate <=> Demethylmenaquinol. all-trans-Polyprenyl diphosphate + 1,4-Dihydroxy-2-naphthoate <=> Demethylmenaquinol + Diphosphate + CO2 (R10757, EC 2.5.1.74). Catalysed by 1,4-dihydroxy-2-naphthoate polyprenyltransferase: AKI40_4853.
9. Demethylmenaquinol <=> Menaquinol. Demethylmenaquinol + S-Adenosyl-L-methionine <=> Menaquinol + S-Adenosyl-L-homocysteine (R09736, EC 2.1.1.163). Catalysed by demethylmenaquinone methyltransferase / 2-methoxy-6-polyprenyl-1,4-benzoquinol methylase: ubiE (AKI40_4760).

[Ubiquinone biosynthesis, prokaryotes, chorismate (+ polyprenyl-PP) => ubiquinol (module M00117, complete in this genome)]
1. Chorismate <=> 4-Hydroxybenzoate. 4-Hydroxybenzoate + Pyruvate <=> Chorismate (R01302, EC 4.1.3.40). Catalysed by chorismate lyase: ubiC (AKI40_4668).
2. 4-Hydroxybenzoate + all-trans-Polyprenyl diphosphate <=> 4-Hydroxy-3-polyprenylbenzoate. all-trans-Polyprenyl diphosphate + 4-Hydroxybenzoate <=> 4-Hydroxy-3-polyprenylbenzoate + Diphosphate (R05000, EC 2.5.1.39). Catalysed by 4-hydroxybenzoate polyprenyltransferase: ubiA (AKI40_4667).
3. 4-Hydroxy-3-polyprenylbenzoate <=> 2-Polyprenylphenol. 2-Polyprenylphenol + CO2 <=> 4-Hydroxy-3-polyprenylbenzoate (R04985, EC 4.1.1.98). Catalysed by 4-hydroxy-3-polyprenylbenzoate decarboxylase: AKI40_4752; flavin prenyltransferase: AKI40_0860, AKI40_0974, AKI40_1539.
4. 2-Polyprenylphenol <=> 2-Polyprenyl-6-hydroxyphenol. 2-Polyprenylphenol + NADPH + H+ + Oxygen <=> 2-Polyprenyl-6-hydroxyphenol + NADP+ + H2O (R08768, EC 1.14.13.240). Catalysed by 2-polyprenylphenol 6-hydroxylase: visC (AKI40_0841).
5. 2-Polyprenyl-6-hydroxyphenol <=> 2-Polyprenyl-6-methoxyphenol. 2-Polyprenyl-6-hydroxyphenol + S-Adenosyl-L-methionine <=> 2-Polyprenyl-6-methoxyphenol + S-Adenosyl-L-homocysteine (R08769, EC 2.1.1.222). Catalysed by 2-polyprenyl-6-hydroxyphenyl methylase / 3-demethylubiquinone-9 3-methyltransferase: AKI40_1608.
6. 2-Polyprenyl-6-methoxyphenol <=> 2-Methoxy-6-all-trans-polyprenyl-1,4-benzoquinol. 2-Polyprenyl-6-methoxyphenol + Oxygen <=> 2-Methoxy-6-all-trans-polyprenyl-1,4-benzoquinol + H2O (R12658, EC 1.14.13.-). Catalysed by 2-octaprenyl-6-methoxyphenol hydroxylase: AKI40_0840.
7. 2-Methoxy-6-all-trans-polyprenyl-1,4-benzoquinol <=> 5-Methoxy-2-methyl-3-(all-trans-polyprenyl)benzene-1,4-diol. S-Adenosyl-L-methionine + 2-Methoxy-6-all-trans-polyprenyl-1,4-benzoquinol <=> S-Adenosyl-L-homocysteine + 5-Methoxy-2-methyl-3-(all-trans-polyprenyl)benzene-1,4-diol (R09737, EC 2.1.1.201). Catalysed by demethylmenaquinone methyltransferase / 2-methoxy-6-polyprenyl-1,4-benzoquinol methylase: ubiE.
8. 5-Methoxy-2-methyl-3-(all-trans-polyprenyl)benzene-1,4-diol <=> 3-Demethylubiquinol. 5-Methoxy-2-methyl-3-(all-trans-polyprenyl)benzene-1,4-diol + Reduced acceptor + Oxygen <=> 3-Demethylubiquinol + Acceptor + H2O (R12067, EC 1.14.99.60). Catalysed by 3-demethoxyubiquinol 3-hydroxylase: ubiF (AKI40_2140).
9. 3-Demethylubiquinol <=> Ubiquinol. S-Adenosyl-L-methionine + 3-Demethylubiquinol <=> S-Adenosyl-L-homocysteine + Ubiquinol (R12657, EC 2.1.1.64). Catalysed by 2-polyprenyl-6-hydroxyphenyl methylase / 3-demethylubiquinone-9 3-methyltransferase: AKI40_1608.

[C5 isoprenoid biosynthesis, non-mevalonate pathway (module M00096, complete in this genome)]
1. D-Glyceraldehyde 3-phosphate + Pyruvate <=> 1-Deoxy-D-xylulose 5-phosphate. Pyruvate + D-Glyceraldehyde 3-phosphate <=> 1-Deoxy-D-xylulose 5-phosphate + CO2 (R05636, EC 2.2.1.7). Catalysed by 1-deoxy-D-xylulose-5-phosphate synthase: dxs (AKI40_3918).
2. 1-Deoxy-D-xylulose 5-phosphate <=> 2-C-Methyl-D-erythritol 4-phosphate. 2-C-Methyl-D-erythritol 4-phosphate + NADP+ <=> 1-Deoxy-D-xylulose 5-phosphate + NADPH + H+ (R05688, EC 1.1.1.267). Catalysed by 1-deoxy-D-xylulose-5-phosphate reductoisomerase: yaeM (AKI40_4117).
3. 2-C-Methyl-D-erythritol 4-phosphate <=> 4-(Cytidine 5'-diphospho)-2-C-methyl-D-erythritol. 2-C-Methyl-D-erythritol 4-phosphate + CTP <=> 4-(Cytidine 5'-diphospho)-2-C-methyl-D-erythritol + Diphosphate (R05633, EC 2.7.7.60). Catalysed by 2-C-methyl-D-erythritol 4-phosphate cytidylyltransferase: AKI40_0965.
4. 4-(Cytidine 5'-diphospho)-2-C-methyl-D-erythritol <=> 2-Phospho-4-(cytidine 5'-diphospho)-2-C-methyl-D-erythritol. 4-(Cytidine 5'-diphospho)-2-C-methyl-D-erythritol + ATP <=> 2-Phospho-4-(cytidine 5'-diphospho)-2-C-methyl-D-erythritol + ADP (R05634, EC 2.7.1.148). Catalysed by 4-diphosphocytidyl-2-C-methyl-D-erythritol kinase: ipk (AKI40_3388).
5. 2-Phospho-4-(cytidine 5'-diphospho)-2-C-methyl-D-erythritol <=> 2-C-Methyl-D-erythritol 2,4-cyclodiphosphate. 2-Phospho-4-(cytidine 5'-diphospho)-2-C-methyl-D-erythritol <=> 2-C-Methyl-D-erythritol 2,4-cyclodiphosphate + CMP (R05637, EC 4.6.1.12). Catalysed by 2-C-methyl-D-erythritol 2,4-cyclodiphosphate synthase: ispF (AKI40_0966).
6. 2-C-Methyl-D-erythritol 2,4-cyclodiphosphate <=> 1-Hydroxy-2-methyl-2-butenyl 4-diphosphate. 2-C-Methyl-D-erythritol 2,4-cyclodiphosphate + 2 Reduced ferredoxin <=> 1-Hydroxy-2-methyl-2-butenyl 4-diphosphate + H2O + 2 Oxidized ferredoxin (R08689, EC 1.17.7.1). Catalysed by (E)-4-hydroxy-3-methylbut-2-enyl-diphosphate synthase: ispG (AKI40_1346). Alternatively: 1-Hydroxy-2-methyl-2-butenyl 4-diphosphate + H2O + Oxidized flavodoxin <=> 2-C-Methyl-D-erythritol 2,4-cyclodiphosphate + Reduced flavodoxin (R10859, EC 1.17.7.3). Catalysed by (E)-4-hydroxy-3-methylbut-2-enyl-diphosphate synthase: ispG.
7. 1-Hydroxy-2-methyl-2-butenyl 4-diphosphate <=> Isopentenyl diphosphate. 1-Hydroxy-2-methyl-2-butenyl 4-diphosphate + 2 Reduced ferredoxin + 2 H+ <=> Isopentenyl diphosphate + 2 Oxidized ferredoxin + H2O (R05884, EC 1.17.7.4). Catalysed by 4-hydroxy-3-methylbut-2-en-1-yl diphosphate reductase: ispH (AKI40_4244).
8. Isopentenyl diphosphate <=> Dimethylallyl diphosphate (R01123, EC 5.3.3.2). Catalysed by isopentenyl-diphosphate Delta-isomerase: AKI40_0858.

[Thiamine biosynthesis, prokaryotes, AIR (+ DXP/tyrosine) => TMP/TPP (module M00127, complete in this genome)]
1. Sulfur-carrier protein <=> Adenylyl-[sulfur-carrier protein]. Sulfur-carrier protein + ATP <=> Adenylyl-[sulfur-carrier protein] + Diphosphate (R07459, EC 2.7.7.73). Catalysed by sulfur carrier protein ThiS adenylyltransferase: AKI40_4716.
2. Adenylyl-[sulfur-carrier protein] <=> Thiocarboxy-[sulfur-carrier protein]. [Enzyme]-S-sulfanylcysteine + Adenylyl-[sulfur-carrier protein] + Reduced acceptor <=> AMP + Thiocarboxy-[sulfur-carrier protein] + [Enzyme]-cysteine + Acceptor (R07461, EC 2.8.1.4). Catalysed by tRNA uracil 4-sulfurtransferase: AKI40_3915.
3. New starting compound: L-Tyrosine <=> Iminoglycine. L-Tyrosine + S-Adenosyl-L-methionine + Reduced acceptor <=> Iminoglycine + 4-Cresol + 5'-Deoxyadenosine + L-Methionine + Acceptor (R10246, EC 4.1.99.19). Catalysed by 2-iminoacetate synthase: thiH (AKI40_4720).
4. 1-Deoxy-D-xylulose 5-phosphate + Iminoglycine + Thiocarboxy-[sulfur-carrier protein] <=> 2-[(2R,5Z)-2-Carboxy-4-methylthiazol-5(2H)-ylidene]ethyl phosphate. 1-Deoxy-D-xylulose 5-phosphate + Iminoglycine + Thiocarboxy-[sulfur-carrier protein] <=> 2-[(2R,5Z)-2-Carboxy-4-methylthiazol-5(2H)-ylidene]ethyl phosphate + Sulfur-carrier protein + 2 H2O (R10247, EC 2.8.1.10). Catalysed by thiazole synthase: thiG (AKI40_4719).
5. 2-[(2R,5Z)-2-Carboxy-4-methylthiazol-5(2H)-ylidene]ethyl phosphate <=> 2-(2-Carboxy-4-methylthiazol-5-yl)ethyl phosphate. Reaction R09977. No gene is listed for this step.
6. New starting compound: Aminoimidazole ribotide <=> 4-Amino-2-methyl-5-(phosphooxymethyl)pyrimidine. Aminoimidazole ribotide + S-Adenosyl-L-methionine <=> 4-Amino-2-methyl-5-(phosphooxymethyl)pyrimidine + 5'-Deoxyadenosine + L-Methionine + Formate + CO (R03472, EC 4.1.99.17). Catalysed by phosphomethylpyrimidine synthase: thiC (AKI40_4714).
7. 4-Amino-2-methyl-5-(phosphooxymethyl)pyrimidine <=> 4-Amino-5-hydroxymethyl-2-methylpyrimidine diphosphate. ATP + 4-Amino-2-methyl-5-(phosphooxymethyl)pyrimidine <=> ADP + 4-Amino-5-hydroxymethyl-2-methylpyrimidine diphosphate (R04509, EC 2.7.4.7). Catalysed by hydroxymethylpyrimidine/phosphomethylpyrimidine kinase: AKI40_1705.
8. 4-Amino-5-hydroxymethyl-2-methylpyrimidine diphosphate + 2-(2-Carboxy-4-methylthiazol-5-yl)ethyl phosphate <=> Thiamin monophosphate. 4-Amino-5-hydroxymethyl-2-methylpyrimidine diphosphate + 2-(2-Carboxy-4-methylthiazol-5-yl)ethyl phosphate <=> Thiamin monophosphate + Diphosphate + CO2 (R10712, EC 2.5.1.3). Catalysed by thiamine-phosphate pyrophosphorylase: AKI40_4715.
9. Thiamin monophosphate <=> Thiamin diphosphate. ATP + Thiamin monophosphate <=> ADP + Thiamin diphosphate (R00617, EC 2.7.4.16). Catalysed by thiamine-monophosphate kinase: thiL (AKI40_3921).

[Deoxyribonucleotide biosynthesis, ADP/GDP/CDP/UDP => dATP/dGTP/dCTP/dUTP (module M00053, complete in this genome)]
1. ADP <=> dADP. dADP + Thioredoxin disulfide + H2O <=> Thioredoxin + ADP (R02017, EC 1.17.4.1). Catalysed by ribonucleoside-diphosphate reductase alpha chain: AKI40_1102, AKI40_1607; ribonucleoside-diphosphate reductase beta chain: nrdF (AKI40_1101), nrdB (AKI40_1606).
2. dADP <=> dATP. ATP + dADP <=> ADP + dATP (R01137, EC 2.7.4.6). Catalysed by nucleoside-diphosphate kinase: ndk (AKI40_1343).
3. New starting compound: GDP <=> dGDP. dGDP + Thioredoxin disulfide + H2O <=> GDP + Thioredoxin (R02019, EC 1.17.4.1). Catalysed by ribonucleoside-diphosphate reductase alpha chain: AKI40_1102, AKI40_1607; ribonucleoside-diphosphate reductase beta chain: nrdF, nrdB.
4. dGDP <=> dGTP. ATP + dGDP <=> ADP + dGTP (R01857, EC 2.7.4.6). Catalysed by nucleoside-diphosphate kinase: ndk.
5. New starting compound: CDP <=> dCDP. dCDP + Thioredoxin disulfide + H2O <=> Thioredoxin + CDP (R02024, EC 1.17.4.1). Catalysed by ribonucleoside-diphosphate reductase alpha chain: AKI40_1102, AKI40_1607; ribonucleoside-diphosphate reductase beta chain: nrdF, nrdB.
6. dCDP <=> dCTP. ATP + dCDP <=> ADP + dCTP (R02326, EC 2.7.4.6). Catalysed by nucleoside-diphosphate kinase: ndk.
7. New starting compound: UDP <=> dUDP. dUDP + Thioredoxin disulfide + H2O <=> Thioredoxin + UDP (R02018, EC 1.17.4.1). Catalysed by ribonucleoside-diphosphate reductase alpha chain: AKI40_1102, AKI40_1607; ribonucleoside-diphosphate reductase beta chain: nrdF, nrdB.
8. dUDP <=> dUTP. ATP + dUDP <=> ADP + dUTP (R02331, EC 2.7.4.6). Catalysed by nucleoside-diphosphate kinase: ndk.

[Gluconeogenesis, oxaloacetate => fructose-6P (module M00003, complete in this genome)]
1. Oxaloacetate <=> Phosphoenolpyruvate. ATP + Oxaloacetate <=> ADP + Phosphoenolpyruvate + CO2 (R00341, EC 4.1.1.49). Catalysed by phosphoenolpyruvate carboxykinase (ATP): AKI40_0399.
2. Phosphoenolpyruvate <=> 2-Phospho-D-glycerate. Reaction R00658 (AKI40_4050), as in step 9 of module M00001.
3. 2-Phospho-D-glycerate <=> 3-Phospho-D-glycerate. Reaction R01518 (gpmA, gpmI, AKI40_4275), as in step 8 of module M00001.
4. 3-Phospho-D-glycerate <=> 3-Phospho-D-glyceroyl phosphate. Reaction R01512 (AKI40_0827), as in step 7 of module M00001.
5. 3-Phospho-D-glyceroyl phosphate <=> D-Glyceraldehyde 3-phosphate. Reaction R01061 (AKI40_2708, AKI40_3256, AKI40_3444), as in step 6 of module M00001.
6. D-Glyceraldehyde 3-phosphate <=> Glycerone phosphate. Reaction R01015 (AKI40_4862), as in step 5 of module M00001.
7. Glycerone phosphate + D-Glyceraldehyde 3-phosphate <=> D-Fructose 1,6-bisphosphate. Reaction R01068 (fbaA, AKI40_4595, AKI40_1706), as in step 4 of module M00001.
8. D-Fructose 1,6-bisphosphate <=> D-Fructose 6-phosphate. D-Fructose 1,6-bisphosphate + H2O <=> D-Fructose 6-phosphate + Orthophosphate (R00762, EC 3.1.3.11). Catalysed by fructose-1,6-bisphosphatase II: glpX (AKI40_4858); fructose-1,6-bisphosphatase I: AKI40_4472.

[Siroheme biosynthesis, glutamyl-tRNA => siroheme (module M00846, complete in this genome)]
1. L-Glutamyl-tRNA(Glu) <=> (S)-4-Amino-5-oxopentanoate. Reaction R04109 (hemA), as in step 2 of module M00121.
2. (S)-4-Amino-5-oxopentanoate <=> 5-Aminolevulinate. Reaction R02272 (hemL), as in step 3 of module M00121.
3. 5-Aminolevulinate <=> Porphobilinogen. Reaction R00036 (AKI40_3968), as in step 4 of module M00121.
4. Porphobilinogen <=> Hydroxymethylbilane. Reaction R00084 (hemC), as in step 5 of module M00121.
5. Hydroxymethylbilane <=> Uroporphyrinogen III. Reaction R03165 (hemD), as in step 6 of module M00121.
6. Uroporphyrinogen III <=> Precorrin 2. 2 S-Adenosyl-L-methionine + Uroporphyrinogen III <=> 2 S-Adenosyl-L-homocysteine + Precorrin 2 (R03194, EC 2.1.1.107). Catalysed by uroporphyrin-III C-methyltransferase / precorrin-2 dehydrogenase / sirohydrochlorin ferrochelatase: cysG (AKI40_0418), cysG1 (AKI40_0959); uroporphyrin-III C-methyltransferase: hemX (AKI40_4792).
7. Precorrin 2 <=> Sirohydrochlorin. Precorrin 2 + NAD+ <=> Sirohydrochlorin + NADH + H+ (R03947, EC 1.3.1.76). Catalysed by uroporphyrin-III C-methyltransferase / precorrin-2 dehydrogenase / sirohydrochlorin ferrochelatase: cysG, cysG1.
8. Sirohydrochlorin <=> Siroheme. Siroheme + 2 H+ <=> Fe2+ + Sirohydrochlorin (R02864, EC 4.99.1.4). Catalysed by uroporphyrin-III C-methyltransferase / precorrin-2 dehydrogenase / sirohydrochlorin ferrochelatase: cysG, cysG1.

[Ubiquinone biosynthesis, O2-independent, prokaryotes, chorismate (+ polyprenyl-PP) => ubiquinol (module M00989, complete in this genome)]
1. Chorismate <=> 4-Hydroxybenzoate. Reaction R01302 (ubiC), as in step 1 of module M00117.
2. 4-Hydroxybenzoate + all-trans-Polyprenyl diphosphate <=> 4-Hydroxy-3-polyprenylbenzoate. Reaction R05000 (ubiA), as in step 2 of module M00117.
3. 4-Hydroxy-3-polyprenylbenzoate <=> 2-Polyprenylphenol. Reaction R04985 (AKI40_4752, AKI40_0860, AKI40_0974, AKI40_1539), as in step 3 of module M00117.
4. 2-Polyprenylphenol <=> 2-Polyprenyl-6-hydroxyphenol. 2-Polyprenylphenol + Prephenate + Acceptor <=> 2-Polyprenyl-6-hydroxyphenol + Phenylpyruvate + CO2 + Reduced acceptor (R13439, EC 1.97.1.15). Catalysed by 2-(all-trans-polyprenyl)phenol 6-hydroxylase (prephenate) UbiU: AKI40_0617; 2-(all-trans-polyprenyl)phenol 6-hydroxylase (prephenate) UbiV: AKI40_0616.
5. 2-Polyprenyl-6-hydroxyphenol <=> 2-Polyprenyl-6-methoxyphenol. Reaction R08769 (AKI40_1608), as in step 5 of module M00117.
6. 2-Polyprenyl-6-methoxyphenol <=> 2-Methoxy-6-all-trans-polyprenyl-1,4-benzoquinol. 2-Polyprenyl-6-methoxyphenol + Prephenate + Acceptor <=> 2-Methoxy-6-all-trans-polyprenyl-1,4-benzoquinol + Phenylpyruvate + CO2 + Reduced acceptor (R13440, EC 1.97.1.15). Catalysed by 2-(all-trans-polyprenyl)phenol 6-hydroxylase (prephenate) UbiU: AKI40_0617; 2-(all-trans-polyprenyl)phenol 6-hydroxylase (prephenate) UbiV: AKI40_0616.
7. 2-Methoxy-6-all-trans-polyprenyl-1,4-benzoquinol <=> 5-Methoxy-2-methyl-3-(all-trans-polyprenyl)benzene-1,4-diol. Reaction R09737 (ubiE), as in step 7 of module M00117.
8. 5-Methoxy-2-methyl-3-(all-trans-polyprenyl)benzene-1,4-diol <=> 3-Demethylubiquinol. 5-Methoxy-2-methyl-3-(all-trans-polyprenyl)benzene-1,4-diol + Prephenate + Acceptor <=> 3-Demethylubiquinol + Phenylpyruvate + CO2 + Reduced acceptor (R13441, EC 1.97.1.15). Catalysed by 2-(all-trans-polyprenyl)phenol 6-hydroxylase (prephenate) UbiU: AKI40_0617; 2-(all-trans-polyprenyl)phenol 6-hydroxylase (prephenate) UbiV: AKI40_0616.
9. 3-Demethylubiquinol <=> Ubiquinol. Reaction R12657 (AKI40_1608), as in step 9 of module M00117.

[PreQ1 biosynthesis, GTP => 7-Aminomethyl-7-deazaguanine (module M00988, complete in this genome)]
1. GTP <=> Formamidopyrimidine nucleoside triphosphate. Reaction R00428 (AKI40_1661), as in step 1 of module M00126.
2. Formamidopyrimidine nucleoside triphosphate <=> 2,5-Diaminopyrimidine nucleoside triphosphate. Reaction R05046 (AKI40_1661), as in step 2 of module M00126.
3. 2,5-Diaminopyrimidine nucleoside triphosphate <=> 2,5-Diamino-6-(5'-triphosphoryl-3',4'-trihydroxy-2'-oxopentyl)-amino-4-oxopyrimidine. Reaction R05048 (AKI40_1661), as in step 3 of module M00126.
4. 2,5-Diamino-6-(5'-triphosphoryl-3',4'-trihydroxy-2'-oxopentyl)-amino-4-oxopyrimidine <=> 7,8-Dihydroneopterin 3'-triphosphate. Reaction R04639 (AKI40_1661), as in step 4 of module M00126.
5. 7,8-Dihydroneopterin 3'-triphosphate <=> 6-Carboxy-5,6,7,8-tetrahydropterin. 7,8-Dihydroneopterin 3'-triphosphate + H2O <=> 6-Carboxy-5,6,7,8-tetrahydropterin + Acetaldehyde + Triphosphate (R09959, EC 4.1.2.50). Catalysed by 6-pyruvoyltetrahydropterin/6-carboxytetrahydropterin synthase: AKI40_4045.
6. 6-Carboxy-5,6,7,8-tetrahydropterin <=> 7-Carboxy-7-carbaguanine. 6-Carboxy-5,6,7,8-tetrahydropterin <=> 7-Carboxy-7-carbaguanine + Ammonia (R10002, EC 4.3.99.3). Catalysed by 7-carboxy-7-deazaguanine synthase: AKI40_4046.
7. 7-Carboxy-7-carbaguanine <=> 7-Cyano-7-carbaguanine. 2 ATP + Ammonia + 7-Carboxy-7-carbaguanine <=> 2 AMP + 2 Diphosphate + 7-Cyano-7-carbaguanine (R09978, EC 6.3.4.20). Catalysed by 7-cyano-7-deazaguanine synthase: queC (AKI40_3891).
8. 7-Cyano-7-carbaguanine <=> 7-Aminomethyl-7-carbaguanine. 7-Aminomethyl-7-carbaguanine + 2 NADP+ <=> 7-Cyano-7-carbaguanine + 2 NADPH + 2 H+ (R07605, EC 1.7.1.13). Catalysed by 7-cyano-7-deazaguanine reductase: AKI40_4064.

[Shikimate pathway, phosphoenolpyruvate + erythrose-4P => chorismate (module M00022, complete in this genome)]
1. Phosphoenolpyruvate + D-Erythrose 4-phosphate <=> 2-Dehydro-3-deoxy-D-arabino-heptonate 7-phosphate. Phosphoenolpyruvate + D-Erythrose 4-phosphate + H2O <=> 2-Dehydro-3-deoxy-D-arabino-heptonate 7-phosphate + Orthophosphate (R01826, EC 2.5.1.54). Catalysed by 3-deoxy-7-phosphoheptulonate synthase: AKI40_1268, AKI40_2200, aroH (AKI40_2763).
2. 2-Dehydro-3-deoxy-D-arabino-heptonate 7-phosphate <=> 3-Dehydroquinate. 2-Dehydro-3-deoxy-D-arabino-heptonate 7-phosphate <=> 3-Dehydroquinate + Orthophosphate (R03083, EC 4.2.3.4). Catalysed by 3-dehydroquinate synthase: aroB (AKI40_0412).
3. 3-Dehydroquinate <=> 3-Dehydroshikimate. 3-Dehydroquinate <=> 3-Dehydroshikimate + H2O (R03084, EC 4.2.1.10). Catalysed by 3-dehydroquinate dehydratase I: aroD (AKI40_1899); 3-dehydroquinate dehydratase II: AKI40_0531.
4. 3-Dehydroshikimate <=> Shikimate. Shikimate + NADP+ <=> 3-Dehydroshikimate + NADPH + H+ (R02413, EC 1.1.1.25, 1.1.1.282). Catalysed by shikimate dehydrogenase: aroE (AKI40_0511); quinate/shikimate dehydrogenase: ydiB (AKI40_1900).
5. Shikimate <=> Shikimate 3-phosphate. ATP + Shikimate <=> ADP + Shikimate 3-phosphate (R02412, EC 2.7.1.71). Catalysed by shikimate kinase: aroK (AKI40_0411), AKI40_3952.
6. Shikimate 3-phosphate <=> 5-O-(1-Carboxyvinyl)-3-phosphoshikimate. Phosphoenolpyruvate + Shikimate 3-phosphate <=> Orthophosphate + 5-O-(1-Carboxyvinyl)-3-phosphoshikimate (R03460, EC 2.5.1.19). Catalysed by 3-phosphoshikimate 1-carboxyvinyltransferase: AKI40_2393.
7. 5-O-(1-Carboxyvinyl)-3-phosphoshikimate <=> Chorismate. 5-O-(1-Carboxyvinyl)-3-phosphoshikimate <=> Chorismate + Orthophosphate (R01714, EC 4.2.3.5). Catalysed by chorismate synthase: aroC (AKI40_1519).

[Pyridoxal phosphate biosynthesis, erythrose-4P => pyridoxal-P (module M00124, complete in this genome)]
1. D-Erythrose 4-phosphate <=> 4-Phospho-D-erythronate. D-Erythrose 4-phosphate + NAD+ + H2O <=> 4-Phospho-D-erythronate + NADH + H+ (R01825, EC 1.2.1.72). Catalysed by D-erythrose 4-phosphate dehydrogenase: epd (AKI40_0826).
2. 4-Phospho-D-erythronate <=> 2-Oxo-3-hydroxy-4-phosphobutanoate. 4-Phospho-D-erythronate + NAD+ <=> 2-Oxo-3-hydroxy-4-phosphobutanoate + NADH + H+ (R04210, EC 1.1.1.290). Catalysed by erythronate-4-phosphate dehydrogenase: AKI40_1530.
3. 2-Oxo-3-hydroxy-4-phosphobutanoate <=> O-Phospho-4-hydroxy-L-threonine. O-Phospho-4-hydroxy-L-threonine + 2-Oxoglutarate <=> 2-Oxo-3-hydroxy-4-phosphobutanoate + L-Glutamate (R05085, EC 2.6.1.52). Catalysed by phosphoserine aminotransferase: serC (AKI40_2392).
4. O-Phospho-4-hydroxy-L-threonine <=> 2-Amino-3-oxo-4-phosphonooxybutyrate. O-Phospho-4-hydroxy-L-threonine + NAD+ <=> 2-Amino-3-oxo-4-phosphonooxybutyrate + NADH + H+ (R05681, EC 1.1.1.262). Catalysed by 4-hydroxythreonine-4-phosphate dehydrogenase: pdxA (AKI40_4230).
5. 2-Amino-3-oxo-4-phosphonooxybutyrate <=> 3-Amino-2-oxopropyl phosphate. 2-Amino-3-oxo-4-phosphonooxybutyrate <=> 3-Amino-2-oxopropyl phosphate + CO2 (R07406, EC 1.1.1.262). Catalysed by 4-hydroxythreonine-4-phosphate dehydrogenase: pdxA.
6. 3-Amino-2-oxopropyl phosphate <=> Pyridoxine phosphate. 3-Amino-2-oxopropyl phosphate + 1-Deoxy-D-xylulose 5-phosphate <=> Pyridoxine phosphate + Orthophosphate + 2 H2O (R05838, EC 2.6.99.2). Catalysed by pyridoxine 5-phosphate synthase: AKI40_1302.
7. Pyridoxine phosphate <=> Pyridoxal phosphate. Pyridoxine phosphate + Oxygen <=> Hydrogen peroxide + Pyridoxal phosphate (R00278, EC 1.4.3.5). Catalysed by pyridoxamine 5'-phosphate oxidase: AKI40_2880.

[UDP-MurNAc biosynthesis, Fru-6P => UDP-MurNAc (module M00995, complete in this genome)]
1. D-Fructose 6-phosphate <=> D-Glucosamine 6-phosphate. L-Glutamine + D-Fructose 6-phosphate <=> L-Glutamate + D-Glucosamine 6-phosphate (R00768, EC 2.6.1.16). Catalysed by glutamine---fructose-6-phosphate transaminase (isomerizing): glmS (AKI40_4956).
2. D-Glucosamine 6-phosphate <=> alpha-D-Glucosamine 1-phosphate. alpha-D-Glucosamine 1-phosphate <=> D-Glucosamine 6-phosphate (R02060, EC 5.4.2.10). Catalysed by phosphoglucosamine mutase: glmM (AKI40_0601).
3. alpha-D-Glucosamine 1-phosphate <=> N-Acetyl-alpha-D-glucosamine 1-phosphate. Acetyl-CoA + alpha-D-Glucosamine 1-phosphate <=> CoA + N-Acetyl-alpha-D-glucosamine 1-phosphate (R05332, EC 2.3.1.157). Catalysed by bifunctional UDP-N-acetylglucosamine pyrophosphorylase / glucosamine-1-phosphate N-acetyltransferase: glmU (AKI40_4955).
4. N-Acetyl-alpha-D-glucosamine 1-phosphate <=> UDP-N-acetyl-alpha-D-glucosamine. UTP + N-Acetyl-alpha-D-glucosamine 1-phosphate <=> Diphosphate + UDP-N-acetyl-alpha-D-glucosamine (R00416, EC 2.7.7.23). Catalysed by bifunctional UDP-N-acetylglucosamine pyrophosphorylase / glucosamine-1-phosphate N-acetyltransferase: glmU.
5. UDP-N-acetyl-alpha-D-glucosamine <=> UDP-N-acetyl-3-(1-carboxyvinyl)-D-glucosamine. Phosphoenolpyruvate + UDP-N-acetyl-alpha-D-glucosamine <=> UDP-N-acetyl-3-(1-carboxyvinyl)-D-glucosamine + Orthophosphate (R00660, EC 2.5.1.7). Catalysed by UDP-N-acetylglucosamine 1-carboxyvinyltransferase: AKI40_0587.
